One subsystem of Model Exported from COBRA Toolbox (emilpaulitz/PCM), a genome-scale metabolic model of an organism or community that the file does not name: 9 reactions and 9 genes.

reaction | equation | compartment | EC | gene rule | PMID
3-isopropylbut-3-enoyl-CoA thioesterase | H2O, water + 3-Isopropylbut-3-enoyl-CoA => 4 H+, proton + 3-Isopropyl-3-butenoic acid + CoA | chloroplast | - | ATSus_1_1G14970 | -
3-isopropylbut-3-enoyl-CoA thioesterase | H2O, water + 3-Isopropylbut-3-enoyl-CoA => 4 H+, proton + 3-Isopropyl-3-butenoic acid + CoA | chloroplast | - | ATSus_1_1G17330 | -
3-isopropylbut-3-enoyl-CoA thioesterase | H2O, water + 3-Isopropylbut-3-enoyl-CoA => 4 H+, proton + 3-Isopropyl-3-butenoic acid + CoA | chloroplast | - | ATSus_1_1G40960 | -
3-isopropylbut-3-enoyl-CoA thioesterase | H2O, water + 3-Isopropylbut-3-enoyl-CoA => 4 H+, proton + 3-Isopropyl-3-butenoic acid + CoA | chloroplast | - | ATSus_1_1G40980 | -
3-isopropylbut-3-enoyl-CoA thioesterase | H2O, water + 3-Isopropylbut-3-enoyl-CoA => 4 H+, proton + 3-Isopropyl-3-butenoic acid + CoA | chloroplast | - | ATSus_1_1G60530 | -
3-isopropylbut-3-enoyl-CoA thioesterase | H2O, water + 3-Isopropylbut-3-enoyl-CoA => 4 H+, proton + 3-Isopropyl-3-butenoic acid + CoA | chloroplast | - | ATSus_1_1G60550 | -
3-isopropylbut-3-enoyl-CoA thioesterase | H2O, water + 3-Isopropylbut-3-enoyl-CoA => 4 H+, proton + 3-Isopropyl-3-butenoic acid + CoA | chloroplast | - | ATSus_1_2G30410 | -
3-isopropylbut-3-enoyl-CoA thioesterase | H2O, water + 3-Isopropylbut-3-enoyl-CoA => 4 H+, proton + 3-Isopropyl-3-butenoic acid + CoA | chloroplast | - | ATSus_1_3G34240 | -
5-exo-hydroxycamphor:NAD+ oxidoreductase | (+)-exo-5-Hydroxycamphor + NAD+ => NADH + H+, proton + (+)-Bornane-2,5-dione | chloroplast | - | ATSus_1_1G32590 | -

Genes: ATSus_1_1G14970, ATSus_1_1G17330, ATSus_1_1G40960, ATSus_1_1G40980, ATSus_1_1G60530, ATSus_1_1G60550, ATSus_1_2G30410, ATSus_1_3G34240, ATSus_1_1G32590

Subsystem: Pinene, camphor and geraniol degradation